Olsenella_uli_DSM_7084_SEED_model (Waschina/gapseqEval): Propanoate metabolism
Organism: Olsenella uli DSM 7084
8 reactions and 12 genes.
The model file names no subsystems; reactions are grouped by the subsystem or pathway that their identifiers have in BiGG, VMH, KEGG or MetaCyc, so a group may be only a fragment of its pathway.

- Pyruvate + D-methylmalonyl-CoA <=> Oxaloacetate + Propionyl-CoA in the cytosol_0. (S)-2-Methyl-3-oxopropanoyl-CoA:pyruvate carboxyltransferase (EC 2.1.3.1), encoded by fig|633147.4.peg.1002.
- Pyruvate + Malonyl-CoA <=> Acetyl-CoA + Oxaloacetate in the cytosol_0. Malonyl CoA pyruvate carboxytransferase (EC 2.1.3.1), encoded by fig|633147.4.peg.1002.
- CoA + 2-Oxobutyrate <=> Formate + Propionyl-CoA in the cytosol_0. propanoyl CoA formate C propanoyltransferase (EC 2.3.1.-, 2.3.1.54), encoded by fig|633147.4.peg.1210 or fig|633147.4.peg.121 or fig|633147.4.peg.294 or fig|633147.4.peg.1041.
- Phosphate + Propionyl-CoA <=> CoA + Propionyl phosphate in the cytosol_0. propanoyl CoA phosphate propanoyltransferase (EC 2.3.1.-, 2.3.1.222, 2.3.1.8), encoded by fig|633147.4.peg.1024 or fig|633147.4.peg.524 or fig|633147.4.peg.835.
- ATP + Propionate <=> ADP + Propionyl phosphate in the cytosol_0. ATP propanoate phosphotransferase (EC 2.7.2.1, 2.7.2.15), encoded by fig|633147.4.peg.824.
- NADP + CoA + 3-Oxopropanoate <=> NADPH + H+ + Malonyl-CoA in the cytosol_0. 3 oxopropanoate NADP plus oxidoreductase CoA malonylating (EC 1.2.1.-, 1.2.1.18, 1.2.1.75), encoded by fig|633147.4.peg.772.
- NAD + 1,2-Propanediol <=> NADH + H+ + L-Lactaldehyde in the cytosol_0. Propane-1,2-diol:NAD+ oxidoreductase (EC 1.1.1.77), encoded by fig|633147.4.peg.1410 or fig|633147.4.peg.1410.
- NAD + 2-Hydroxybutyrate <=> NADH + H+ + 2-Oxobutyrate in the cytosol_0. 2-Hydroxybutyrate:NAD+ oxidoreductase (EC 1.1.1.27), encoded by fig|633147.4.peg.42.